AGORA2 Clostridioides difficile M68: O-glycan degradation
Organism: Clostridioides difficile M68
5 reactions and 7 genes.

- CMP-N-acetyl-beta-neuraminate(2-) + ganglioside GM1 ⇌ CMP + GD1b + H+ in the cytosol. GD1b synthase, encoded by CDM68_RS05950.
- N-Acetyl-D-galactosaminyl-1,4-beta-N-acetylneuraminyl-2,3-alpha-D- galactosyl-1,4-beta-D-glucosylceramide + CMP-N-acetyl-beta-neuraminate(2-) ⇌ CMP + GD2 + H+ in the cytosol. GD2 synthase, encoded by CDM68_RS05950.
- CMP-N-acetyl-beta-neuraminate(2-) + GT1a ⇌ CMP + GQ1 + H+ in the cytosol. GQ1 synthase, encoded by CDM68_RS05950.
- CMP-N-acetyl-beta-neuraminate(2-) + N-acetylneuraminosyl-D-galactosyl-N-acetyl-D-galactosaminyl-(N-acetylneuraminosyl)-D-galactosyl-D-glucosylceramide dianion ⇌ CMP + GT1b + H+ in the cytosol. GT1b synthase, encoded by CDM68_RS05950.
- GT1b + H2O → N-acetylneuraminate + GD1b in the cytosol. Sialidase, Cytosol (Neu2), encoded by CDM68_RS04440 or WP_003425554.1 or CDM68_RS02095 or CDM68_RS15640 or WP_032511766.1 or CDM68_RS15795.